SUBSYSTEM: Unassigned in Shewanella oneidensis MR-1
Subsystem of ShewyModel (benbowen/shewymodelfitness), a genome-scale metabolic model of Shewanella oneidensis MR-1. It holds 9 reactions and 12 genes.

1. N-acetylmuramoyl-L-alanine amidase, EC 3.5.1.28
   N-Acetyl-D-muramoyl-L-alanine + H2O => N-Acetyl-D-muramoate + L-Alanine  (C)
   Genes: GENE_ASSOCIATION: (SO0600)

2. catalase, EC 1.11.1.21, 1.11.1.6
   2 Hydrogen peroxide => 2 H2O + O2  (C)
   Genes: GENE_ASSOCIATION: (SO1070) or (SO0725) or (SO4405)

3. Coniferyl-aldehyde dehydrogenase
   Coniferaldehyde + H2O + NAD+ => Ferulate + 2 H+ + NADH  (C)
   Genes: GENE_ASSOCIATION: (SO3683)

4. carbonate dehydratase (HCO3 equilibration reaction), EC 4.2.1.1
   CO2 + H2O <=> H+ + Bicarbonate  (C)
   Genes: GENE_ASSOCIATION: (SO2474)

5. 3-phytase, extracellular
   Unnamed55 + myo-Inositol hexakisphosphate => 1D-myo-inositol 1,3,4,5,6-pentakisphosphate + Unnamed83  (E)
   Genes: GENE_ASSOCIATION: (SO2524)

6. inorganic diphosphatase, EC 3.6.1.1
   H2O + Diphosphate => H+ + 2 Phosphate  (C)
   Genes: GENE_ASSOCIATION: (SO4190)

7. Selenophosphate synthase, EC 2.7.9.3
   ATP + H2O + Selenide => AMP + Phosphate + Selenophosphate  (C)
   Genes: GENE_ASSOCIATION: (SO0196)

8. superoxide dismutase
   2 H+ + 2 Superoxide => Hydrogen peroxide + O2  (C)
   Genes: GENE_ASSOCIATION: (SO2881)

9. thiosulfate sulfurtransferase
   cyanide + Thiosulfate => H+ + Sulfite + Thiocyanate  (C)
   Genes: GENE_ASSOCIATION: (SO4672)